phosphatidylcholine biosynthesis I in an organism or community that the file does not name
Subsystem of C_acetobutylicum (DriesClose/Validation-PaRMMoSaHN), a genome-scale metabolic model of an organism or community that the file does not name. It holds 6 reactions and 1 gene.

- CTP + Phosphocholine ⇌ PPi + CDPcholine in the cytosol. CTP:choline-phosphate cytidylyltransferase (EC 2.7.7.15), no gene assigned. KEGG R01890; MetaNetX MNXR96686.
- CDPcholine + 1,2-Diacyl-sn-glycerol → H+ + CMP + Lecithin in the cytosol. CDP-choline:1,2-diacyl-sn-glycerol cholinephosphotransferase (EC 2.7.8.2, 2.7.8.16), encoded by BCPNCO_14715. KEGG R01321; MetaNetX MNXR106923.
- CDPcholine + 1-Alkyl-2-acetyl-sn-glycerol ⇌ H+ + CMP + 2-Acetyl-1-alkyl-sn-glycero-3-phosphocholine in the cytosol. CDP-choline:1-alkyl-2-acetylglycerol cholinephosphotransferase (EC 2.7.8.2, 2.7.8.16), encoded by BCPNCO_14715. KEGG R04321; MetaNetX MNXR108810.
- CDPcholine + 1-Alkyl-2-acylglycerol ⇌ H+ + CMP + 1-Radyl-2-acyl-sn-glycero-3-phosphocholine in the cytosol. rxn07266 (EC 2.7.8.2, 2.7.8.16), encoded by BCPNCO_14715. MetaNetX MNXR95531.
- CTP + 2-Trimethylaminoethylphosphonate ⇌ PPi + CMP-2-trimethylaminoethylphosphonate in the cytosol. CTP:choline-phosphate cytidylyltransferase (EC 2.7.7.15), no gene assigned. KEGG R02590; MetaNetX MNXR107600.
- CMP-2-trimethylaminoethylphosphonate + 1,2-Diacyl-sn-glycerol ⇌ H+ + CMP + Diacylglyceryl-2-trimethylaminoethylphosphonate in the cytosol. CMP-N-trimethyl-2-aminoethylphosphonate:1,2-diacylglycerol cholinephosphotransferase (EC 2.7.8.2, 2.7.8.16), encoded by BCPNCO_14715. KEGG R04922; MetaNetX MNXR109221.